# Cardiolipin Biosynthesis CL(20:4(5Z,8Z,11Z,14Z)/20:3(5Z,8Z,11Z)/18:2(9Z,12Z)/16:1(9Z)) (SMP0095167, PW096188)

Organism: Rattus norvegicus
Category: Metabolite Pathway / Metabolic

## Reactions and transport
1. NADH + Dihydroxyacetone phosphate + Hydrogen Ion => NAD + Glycerol 3-phosphate; enzyme: Glycerol-3-phosphate dehydrogenase [NAD(+)], cytoplasmic (Gpd1l)
2. Arachidonyl-CoA + Glycerol 3-phosphate => Coenzyme A + LPA(20:4(5Z,8Z,11Z,14Z)/0:0); enzyme: Glycerol-3-phosphate acyltransferase 2, mitochondrial (Gpat2)
3. LPA(20:4(5Z,8Z,11Z,14Z)/0:0) + Meadoyl-CoA => Coenzyme A + PA(20:4(5Z,8Z,11Z,14Z)/20:3(5Z,8Z,11Z)); enzyme: 1-acylglycerol-3-phosphate O-acyltransferase 1
4. Transport: PA(20:4(5Z,8Z,11Z,14Z)/20:3(5Z,8Z,11Z)) [Mitochondrial Outer Membrane] => PA(20:4(5Z,8Z,11Z,14Z)/20:3(5Z,8Z,11Z)) [Mitochondrial Inner Membrane]
5. Cytidine triphosphate + PA(20:4(5Z,8Z,11Z,14Z)/20:3(5Z,8Z,11Z)) => CDP-DG(20:4(5Z,8Z,11Z,14Z)/20:3(5Z,8Z,11Z)) + Pyrophosphate; enzyme: Phosphatidate cytidylyltransferase (Cds2); EC 2.7.7.41
6. CDP-DG(20:4(5Z,8Z,11Z,14Z)/20:3(5Z,8Z,11Z)) + Glycerol 3-phosphate => Cytidine monophosphate + PGP(20:4(5Z,8Z,11Z,14Z)/20:3(5Z,8Z,11Z)); enzyme: CDP-diacylglycerol--glycerol-3-phosphate 3-phosphatidyltransferase (Pgs1); EC 2.7.8.5
7. Water + PGP(20:4(5Z,8Z,11Z,14Z)/20:3(5Z,8Z,11Z)) => PG(20:4(5Z,8Z,11Z,14Z)/20:3(5Z,8Z,11Z)) + Phosphate; enzyme: Phosphatidylglycerophosphatase and protein-tyrosine phosphatase 1 (Ptpmt1)
8. CDP-DG(18:2(9Z,12Z)/16:1(9Z)) + PG(20:4(5Z,8Z,11Z,14Z)/20:3(5Z,8Z,11Z)) => Cytidine monophosphate + CL(20:4(5Z,8Z,11Z,14Z)/20:3(5Z,8Z,11Z)/18:2(9Z,12Z)/16:1(9Z)); enzyme: Cardiolipin synthase (CMP-forming) (Crls1)

## Linked pathways
Glycolysis via Dihydroxyacetone phosphate

## Proteins
Phosphatidate cytidylyltransferase (Cds2, G3V8W2); Phosphatidylglycerophosphatase and protein-tyrosine phosphatase 1 (Ptpmt1, G3V7B6); CDP-diacylglycerol--glycerol-3-phosphate 3-phosphatidyltransferase (Pgs1, D4A5W8); Cardiolipin synthase (CMP-forming) (Crls1, Q5U2V5); Glycerol-3-phosphate dehydrogenase [NAD(+)] (Gpd1l, D3ZAP9); Glycerol-3-phosphate acyltransferase 2, mitochondrial (Gpat2, D3ZI76); 1-acylglycerol-3-phosphate O-acyltransferase 1

## Metabolites
Arachidonyl-CoA; CDP-DG(18:2(9Z,12Z)/16:1(9Z)); CDP-DG(20:4(5Z,8Z,11Z,14Z)/20:3(5Z,8Z,11Z)); CL(20:4(5Z,8Z,11Z,14Z)/20:3(5Z,8Z,11Z)/18:2(9Z,12Z)/16:1(9Z)); Coenzyme A; Cytidine monophosphate; Cytidine triphosphate; Dihydroxyacetone phosphate; Glycerol 3-phosphate; Hydrogen Ion; LPA(20:4(5Z,8Z,11Z,14Z)/0:0); Meadoyl-CoA; NAD; NADH; PA(20:4(5Z,8Z,11Z,14Z)/20:3(5Z,8Z,11Z)); PG(20:4(5Z,8Z,11Z,14Z)/20:3(5Z,8Z,11Z)); PGP(20:4(5Z,8Z,11Z,14Z)/20:3(5Z,8Z,11Z)); Phosphate; Pyrophosphate; Water

## Summary
Cardiolipin (CL) is an important component of the inner mitochondrial membrane where it constitutes about 20% of the total lipid composition. It is essential for the optimal function of numerous enzymes that are involved in mitochondrial energy metabolism (Wikipedia). Cardiolipin biosynthesis occurs mainly in the mitochondria, but there also exists an alternative synthesis route for CDP-diacylglycerol that takes place in the endoplasmic reticulum. This second route may supplement this pathway. All membrane-localized enzymes are coloured dark green in the image. First, dihydroxyacetone phosphate (or glycerone phosphate) from glycolysis is used by the cytosolic enzyme glycerol-3-phosphate dehydrogenase [NAD(+)] to synthesize sn-glycerol 3-phosphate. Second, the mitochondrial outer membrane enzyme glycerol-3-phosphate acyltransferase esterifies an acyl-group to the sn-1 position of sn-glycerol 3-phosphate to form 1-acyl-sn-glycerol 3-phosphate (lysophosphatidic acid or LPA). Third, the enzyme 1-acyl-sn-glycerol-3-phosphate acyltransferase converts LPA into phosphatidic acid (PA or 1,2-diacyl-sn-glycerol 3-phosphate) by esterifying an acyl-group to the sn-2 position of the glycerol backbone. PA is then transferred to the inner mitochondrial membrane to continue cardiolipin synthesis. Fourth, magnesium-dependent phosphatidate cytidylyltransferase catalyzes the conversion of PA into CDP-diacylglycerol. Fifth, CDP-diacylglycerol--glycerol-3-phosphate 3-phosphatidyltransferase synthesizes phosphatidylglycerophosphate (PGP). Sixth, phosphatidylglycerophosphatase and protein-tyrosine phosphatase dephosphorylates PGP to form phosphatidylglycerol (PG). Last, cardiolipin synthase catalyzes the synthesis of cardiolipin by transferring a phosphatidyl group from a second CDP-diacylglycerol to PG. It requires a divalent metal cation cofactor.

## References
PMID 15057822, PMID 22673903, PMID 15489334, PMID 15632090